One subsystem of model_Tgondii_diamond (BioSystemsUM/merlinv4_paper), a genome-scale metabolic model of Toxoplasma gondii ME49: 16 reactions and 8 genes.

reaction | equation | compartment | EC | gene rule | PMID
Lactose + H2O <=> alpha-D-Glucose + D-Galactose | H2O + Lactose <=> alpha-D-Glucose + D-Galactose | inside | 3.2.1.23, 3.2.1.108 | TGME49_320588 | -
alpha-D-Galactosyl-(1->3)-1D-myo-inositol + H2O <=> myo-Inositol + D-Galactose | H2O + alpha-D-Galactosyl-(1->3)-1D-myo-inositol <=> myo-Inositol + D-Galactose | inside | 3.2.1.22 | TGME49_254880 | -
D-Gal alpha 1->6D-Gal alpha 1->6D-Glucose + H2O <=> D-Galactose + Melibiose | H2O + D-Gal alpha 1->6D-Gal alpha 1->6D-Glucose <=> Melibiose + D-Galactose | inside | 3.2.1.22 | TGME49_254880 | -
Stachyose + H2O <=> Raffinose + D-Galactose | H2O + Stachyose <=> D-Galactose + Raffinose | inside | 3.2.1.22 | TGME49_254880 | -
Melibiitol + H2O <=> D-Sorbitol + D-Galactose | H2O + Melibiitol <=> D-Sorbitol + D-Galactose | inside | 3.2.1.22 | TGME49_254880 | -
Epimelibiose + H2O <=> D-Mannose + D-Galactose | H2O + Epimelibiose <=> D-Galactose + D-Mannose | inside | 3.2.1.22 | TGME49_254880 | -
D-Galactose + NADPH + H+ <=> Galactitol + NADP+ | H+ + NADPH + D-Galactose <=> NADP+ + Galactitol | inside | 1.1.1.21 | TGME49_270100 or TGME49_281620 | -
D-Galactose + NADH + H+ <=> Galactitol + NAD+ | H+ + D-Galactose + NADH <=> NAD+ + Galactitol | inside | 1.1.1.21 | TGME49_270100 or TGME49_281620 | -
Melibiose + H2O <=> D-Galactose + D-Glucose | H2O + Melibiose <=> D-Glucose + D-Galactose | inside | 3.2.1.22 | TGME49_254880 | -
3-beta-D-Galactosyl-sn-glycerol + H2O <=> D-Galactose + Glycerol | 3-beta-D-Galactosyl-sn-glycerol + H2O <=> D-Galactose + Glycerol | inside | 3.2.1.22 | TGME49_254880 | -
Raffinose + H2O <=> D-Galactose + Sucrose | H2O + Raffinose <=> D-Galactose + Sucrose | inside | 3.2.1.22 | TGME49_254880 | -
ATP + alpha-D-Glucose <=> ADP + alpha-D-Glucose 6-phosphate | alpha-D-Glucose + ATP <=> ADP + alpha-D-Glucose 6-phosphate | inside | 2.7.1.2, 2.7.1.1 | TGME49_265450 | -
D-Glucose 1-phosphate <=> alpha-D-Glucose 6-phosphate | D-Glucose 1-phosphate <=> alpha-D-Glucose 6-phosphate | inside | 5.4.2.2, 5.4.2.5 | GPM2 [TGME49_318580] | -
UTP + D-Glucose 1-phosphate <=> Diphosphate + UDP-glucose | D-Glucose 1-phosphate + UTP <=> Diphosphate + UDP-glucose | inside | 2.7.7.64, 2.7.7.9 | TGME49_218200 | -
UDP-glucose <=> UDP-alpha-D-galactose | UDP-glucose <=> UDP-alpha-D-galactose | inside | 5.1.3.2 | TGME49_225880 | -
UTP + alpha-D-Galactose 1-phosphate <=> Diphosphate + UDP-alpha-D-galactose | UTP + alpha-D-Galactose 1-phosphate <=> Diphosphate + UDP-alpha-D-galactose | inside | 2.7.7.64, 2.7.7.10 | TGME49_218200 | -

Subsystem: Galactose metabolism